AGORA2 Streptococcus pneumoniae GA47210, a genome-scale metabolic model of Streptococcus pneumoniae GA47210: subsystems with one or two reactions

Benzoate degradation
- 2-Hydroxymuconate <-> 4-Oxalocrotonate in the cytosol. 4-oxalocrotonate tautomerase (EC 5.3.2.6), encoded by CN24_RS08645.

Butanoate metabolism
- (S)-2-Acetolactate + H+ -> (R)-Acetoin + CO2 in the cytosol. acetolactate decarboxylase (EC 4.1.1.5), encoded by CN24_RS09715.
- (R)-Acetoin + CoA + NAD+ <-> Acetaldehyde + Acetyl-CoA + H+ + NADH in the cytosol. acetoin dehydrogenase complex (EC 2.3.1.190), encoded by CN24_RS07835 and CN24_RS07830 and CN24_RS07840 and CN24_RS07845.

Fatty acid oxidation
- acyl carrier protein + Acetyl-CoA <-> Acetyl-ACP + CoA in the cytosol. Acetyl Coenzyme A Acp Transacylase (EC 2.3.1.38), encoded by CN24_RS05070 and CN24_RS05095.
- acyl carrier protein + Malonyl-CoA <-> CoA + Malonyl-[acyl-carrier protein] in the cytosol. Malonyl Coenzyme A-Acp Transacylase (EC 2.3.1.85), encoded by CN24_RS05085.

Ascorbate and aldarate metabolism
- L-ascorbate-6-phosphate + H2O -> 3-keto-L-gulonate-6-phosphate + H+ in the cytosol. L-ascorbate 6-phosphate lactonase (EC 3.1.1.-), encoded by CN24_RS12780.

Biotin metabolism
- Holocarboxylase (biotin covalent bound to Lys residue of apoC) + ATP + Bicarbonate -> ADP + Carboxybiotin-carboxyl-carrier protein + H+ + phosphate in the cytosol. biotin-carboxyl-carrier-protein:carbon-dioxide ligase (ADP-forming), encoded by CN24_RS05110 and CN24_RS11975 and unknown gene and CN24_RS05100.

Citric acid cycle
- Fumarate + Menaquinol 8 -> Menaquinone 8 + Succinate in the cytosol. fumarate reductase (EC 1.3.99.1), no gene assigned.
- 2-Demethylmenaquinol 8 + Fumarate -> 2-Demethylmenaquinone 8 + Succinate in the cytosol. fumarate reductase (EC 1.3.99.1), no gene assigned.

Lipopolysaccharide biosynthesis
- phosphate + Sucrose <-> D-Fructose + D-Glucose 1-phosphate in the cytosol. Glucosyltransferase IV, reversible (EC 2.4.1.-), encoded by CN24_RS11945.

tRNA Charging
- L-Glutamyl-tRNA(Glu) + H+ + NADPH -> L-Glutamate 1-semialdehyde + NADP+ + tRNA (Glu) in the cytosol. glutamyl-tRNA reductase (EC 1.2.1.70), no gene assigned.
- ATP + L-glutamate + tRNA (Glu) -> AMP + L-Glutamyl-tRNA(Glu) + Diphosphate in the cytosol. Glutamyl-tRNA synthetase (EC 6.1.1.17), encoded by CN24_RS13125.

Miscellaneous
- CO2 + H2O <-> H+ + Bicarbonate in the cytosol. Carboxylic Acid Dissociation (EC 4.2.1.1), encoded by CN24_RS03290.

Biosynthesis of siderophore group nonribosomal peptides
- H2O + Isochorismate -> 2,3-Dihydro-2,3-dihydroxybenzoate + Pyruvate in the cytosol. isochorismatase (EC 3.3.2.1), encoded by CN24_RS11320.

Glyoxylate and dicarboxylate metabolism
- 2-phosphonatoglycolate(3-) + H2O -> glycolate + phosphate in the cytosol. Phosphoglycolate Phosphatase (EC 3.1.3.18), encoded by CN24_RS03640.

Oxidative phosphorylation
- H2O + Diphosphate -> H+ + 2 phosphate in the cytosol. Inorganic Diphosphatase (EC 3.6.1.1), encoded by CN24_RS10300.

Lipoate metabolism
- ATP + Lipoate <-> lipoyl-AMP(1-) + Diphosphate in the cytosol. RE1944 (EC 2.3.1.65), encoded by CN24_RS07850.

ROS detoxification
- 2 H+ + 2 superoxide -> Hydrogen peroxide + O2 in the cytosol. Superoxide Dismutase (EC 1.15.1.1), encoded by CN24_RS06675.
- Hydrogen peroxide + Reduced thioredoxin -> 2 H2O + Oxidized thioredoxin in the cytosol. hydrogen peroxide reductase (thioredoxin) (EC 1.11.1.7), encoded by CN24_RS11380.

Others
- H2O + Peptide-L-methionine + Oxidized thioredoxin <-> Peptide-L-methionine (R)-S-oxide + Reduced thioredoxin in the cytosol. Peptide-methionine thioredoxin-disulfide S-oxidoreductase, encoded by CN24_RS06165 or CN24_RS09560.

Sulfur metabolism
- H+ + NADPH + Oxidized thioredoxin <-> NADP+ + Reduced thioredoxin in the cytosol. Thioredoxin reductase (EC 1.8.1.9), encoded by CN24_RS10445 or CN24_RS09950.

Methane metabolism
- formaldehyde + D-xylulose 5-phosphate(2-) <-> glycerone + Glyceraldehyde 3-phosphate in the cytosol. D-Xylulose-5-phosphate:formaldehyde glycolaldehydetransferase, no gene assigned.

Unassigned
- ATP + D-glycerate -> 3-Phospho-D-glycerate + ADP + H+ in the cytosol. ATP:(R)-Glycerate 3-Phosphotransferase Ec:2.7.1.31, encoded by CN24_RS05730 or CN24_RS04040 or CN24_RS08180.